A KEGG organism pathway
Organism: Brevundimonas pondensis (Prokaryotes > Bacteria > Alphaproteobacteria > Brevundimonas)
Projected from a reference pathway through KEGG orthologs, so not all of it need apply to this organism.

Reaction sequence 1:
Step 1: D-Fructose 6-phosphate => D-Glucosamine 6-phosphate. L-Glutamine + D-Fructose 6-phosphate <=> L-Glutamate + D-Glucosamine 6-phosphate (R00768, EC 2.6.1.16). Catalysed by glutamine---fructose-6-phosphate transaminase (isomerizing): IFE19_08485, glmS (IFE19_17385).
Step 2: D-Glucosamine 6-phosphate => alpha-D-Glucosamine 1-phosphate. alpha-D-Glucosamine 1-phosphate <=> D-Glucosamine 6-phosphate (R02060, EC 5.4.2.10). Catalysed by phosphoglucosamine mutase: IFE19_17390.
Step 3: alpha-D-Glucosamine 1-phosphate => N-Acetyl-alpha-D-glucosamine 1-phosphate. Acetyl-CoA + alpha-D-Glucosamine 1-phosphate <=> CoA + N-Acetyl-alpha-D-glucosamine 1-phosphate (R05332, EC 2.3.1.157). Catalysed by bifunctional UDP-N-acetylglucosamine pyrophosphorylase / glucosamine-1-phosphate N-acetyltransferase: glmU (IFE19_10305).
Step 4: N-Acetyl-alpha-D-glucosamine 1-phosphate => UDP-N-acetyl-alpha-D-glucosamine. UTP + N-Acetyl-alpha-D-glucosamine 1-phosphate <=> Diphosphate + UDP-N-acetyl-alpha-D-glucosamine (R00416, EC 2.7.7.23). Catalysed by bifunctional UDP-N-acetylglucosamine pyrophosphorylase / glucosamine-1-phosphate N-acetyltransferase: glmU.
Step 5: UDP-N-acetyl-alpha-D-glucosamine => UDP-N-acetyl-3-(1-carboxyvinyl)-D-glucosamine. Phosphoenolpyruvate + UDP-N-acetyl-alpha-D-glucosamine <=> UDP-N-acetyl-3-(1-carboxyvinyl)-D-glucosamine + Orthophosphate (R00660, EC 2.5.1.7). Catalysed by UDP-N-acetylglucosamine 1-carboxyvinyltransferase: murA (IFE19_05610).
Step 6: UDP-N-acetyl-3-(1-carboxyvinyl)-D-glucosamine => UDP-N-acetylmuramate. UDP-N-acetylmuramate + NAD+ <=> UDP-N-acetyl-3-(1-carboxyvinyl)-D-glucosamine + NADH + H+ (R03191, EC 1.3.1.98). Catalysed by UDP-N-acetylmuramate dehydrogenase: murB (IFE19_11860). Alternatively: UDP-N-acetylmuramate + NADP+ <=> UDP-N-acetyl-3-(1-carboxyvinyl)-D-glucosamine + NADPH + H+ (R03192, EC 1.3.1.98). Catalysed by UDP-N-acetylmuramate dehydrogenase: murB.

Reaction sequence 2:
Step 1: D-Glucose 1-phosphate => dTDP-glucose. dTTP + D-Glucose 1-phosphate <=> Diphosphate + dTDP-glucose (R02328, EC 2.7.7.24). Catalysed by glucose-1-phosphate thymidylyltransferase: rfbA (IFE19_14675).
Step 2: dTDP-glucose => dTDP-4-oxo-6-deoxy-D-glucose. dTDP-glucose <=> dTDP-4-oxo-6-deoxy-D-glucose + H2O (R06513, EC 4.2.1.46). Catalysed by dTDP-glucose 4,6-dehydratase: rfbB (IFE19_14665).
Step 3: dTDP-4-oxo-6-deoxy-D-glucose <=> dTDP-4-dehydro-beta-L-rhamnose (R06514, EC 5.1.3.13). Catalysed by dTDP-4-dehydrorhamnose 3,5-epimerase: rfbC (IFE19_14660).
Step 4: dTDP-4-dehydro-beta-L-rhamnose => dTDP-L-rhamnose. dTDP-L-rhamnose + NADP+ <=> dTDP-4-dehydro-beta-L-rhamnose + NADPH + H+ (R02777, EC 1.1.1.133). Catalysed by dTDP-4-dehydrorhamnose reductase: rfbD (IFE19_14670).

Reaction sequence 3:
Step 1: alpha-D-Glucose => alpha-D-Glucose 6-phosphate. ATP + alpha-D-Glucose <=> ADP + alpha-D-Glucose 6-phosphate (R01786, EC 2.7.1.2). Catalysed by glucokinase: glk (IFE19_02090).
Step 2: alpha-D-Glucose 6-phosphate => D-Glucose 1-phosphate. D-Glucose 1-phosphate <=> alpha-D-Glucose 6-phosphate (R00959, EC 5.4.2.2). Catalysed by phosphomannomutase / phosphoglucomutase: IFE19_17405.
Step 3: D-Glucose 1-phosphate => UDP-glucose. UTP + D-Glucose 1-phosphate <=> Diphosphate + UDP-glucose (R00289, EC 2.7.7.9). Catalysed by UTP--glucose-1-phosphate uridylyltransferase: galU (IFE19_17380).

Reaction sequence 4:
Step 1: UDP-glucose => UDP-glucuronate. UDP-glucose + H2O + 2 NAD+ <=> UDP-glucuronate + 2 NADH + 2 H+ (R00286, EC 1.1.1.22). Catalysed by UDPglucose 6-dehydrogenase: IFE19_14395.
Step 2: UDP-glucuronate <=> UDP-D-galacturonate (R01385, EC 5.1.3.6). Catalysed by UDP-glucuronate 4-epimerase: IFE19_15790.

Reaction sequence 5 (genes listed for only part of it):
Step 1: Sedoheptulose 7-phosphate => D-glycero-beta-D-manno-Heptose 7-phosphate. Reaction R05645. No gene is listed for this step.
Step 2: D-glycero-beta-D-manno-Heptose 7-phosphate => D-glycero-beta-D-manno-Heptose 1,7-bisphosphate. ATP + D-glycero-beta-D-manno-Heptose 7-phosphate <=> ADP + D-glycero-beta-D-manno-Heptose 1,7-bisphosphate (R05646, EC 2.7.1.167). Catalysed by D-beta-D-heptose 7-phosphate kinase / D-beta-D-heptose 1-phosphate adenosyltransferase: rfaE2 (IFE19_08070).
Step 3: D-glycero-beta-D-manno-Heptose 1,7-bisphosphate => D-glycero-beta-D-manno-Heptose 1-phosphate. D-glycero-beta-D-manno-Heptose 1,7-bisphosphate + H2O <=> D-glycero-beta-D-manno-Heptose 1-phosphate + Orthophosphate (R05647, EC 3.1.3.82). Catalysed by D-glycero-D-manno-heptose 1,7-bisphosphate phosphatase: IFE19_16240.
Step 4: D-glycero-beta-D-manno-Heptose 1-phosphate => ADP-D-glycero-beta-D-manno-heptose. ATP + D-glycero-beta-D-manno-Heptose 1-phosphate <=> Diphosphate + ADP-D-glycero-beta-D-manno-heptose (R05644, EC 2.7.7.70). Catalysed by D-beta-D-heptose 7-phosphate kinase / D-beta-D-heptose 1-phosphate adenosyltransferase: rfaE2.
Step 5: ADP-D-glycero-beta-D-manno-heptose <=> ADP-L-glycero-beta-D-manno-heptose (R05176, EC 5.1.3.20). Catalysed by ADP-L-glycero-D-manno-heptose 6-epimerase: rfaD (IFE19_08075).

Reaction sequence 6 (genes listed for only part of it):
Step 1: D-Ribulose 5-phosphate => D-Arabinose 5-phosphate. D-Arabinose 5-phosphate <=> D-Ribulose 5-phosphate (R01530, EC 5.3.1.13). Catalysed by arabinose-5-phosphate isomerase: IFE19_14595.
Step 2: D-Arabinose 5-phosphate => 3-Deoxy-D-manno-octulosonate 8-phosphate. 3-Deoxy-D-manno-octulosonate 8-phosphate + Orthophosphate <=> Phosphoenolpyruvate + D-Arabinose 5-phosphate + H2O (R03254, EC 2.5.1.55). Catalysed by 2-dehydro-3-deoxyphosphooctonate aldolase (KDO 8-P synthase): kdsA (IFE19_08065).
Step 3: 3-Deoxy-D-manno-octulosonate 8-phosphate => 3-Deoxy-D-manno-octulosonate. Reaction R03350. No gene is listed for this step.
Step 4: 3-Deoxy-D-manno-octulosonate => CMP-3-deoxy-D-manno-octulosonate. CTP + 3-Deoxy-D-manno-octulosonate <=> Diphosphate + CMP-3-deoxy-D-manno-octulosonate (R03351, EC 2.7.7.38). Catalysed by 3-deoxy-manno-octulosonate cytidylyltransferase (CMP-KDO synthetase): IFE19_14890.

Reaction sequence 7 (genes listed for only part of it):
Step 1: 1,6-Anhydro-N-acetyl-beta-muramate => N-Acetylmuramic acid 6-phosphate. ATP + 1,6-Anhydro-N-acetyl-beta-muramate + H2O <=> ADP + N-Acetylmuramic acid 6-phosphate (R12755, EC 2.7.1.170). Catalysed by anhydro-N-acetylmuramic acid kinase: IFE19_08775.
Step 2: N-Acetylmuramic acid 6-phosphate => N-Acetylmuramate. Reaction R11785. No gene is listed for this step.
Step 3: N-Acetylmuramate => N-Acetylmuramic acid alpha-1-phosphate. N-Acetylmuramate + ATP <=> N-Acetylmuramic acid alpha-1-phosphate + ADP (R11024, EC 2.7.1.221). Catalysed by N-acetylmuramate 1-kinase: IFE19_00130.
Step 4: N-Acetylmuramic acid alpha-1-phosphate => UDP-N-acetylmuramate. N-Acetylmuramic acid alpha-1-phosphate + UTP <=> UDP-N-acetylmuramate + Diphosphate (R11025, EC 2.7.7.99). Catalysed by N-acetyl-alpha-D-muramate 1-phosphate uridylyltransferase: IFE19_00125.

Further reactions:
  UDP-2-acetamido-2-deoxy-alpha-D-ribo-hex-3-uluronate => UDP-2-acetamido-3-amino-2,3-dideoxy-alpha-D-glucuronate. UDP-2-acetamido-2-deoxy-alpha-D-ribo-hex-3-uluronate + L-Glutamate <=> UDP-2-acetamido-3-amino-2,3-dideoxy-alpha-D-glucuronate + 2-Oxoglutarate (R10141, EC 2.6.1.98). Catalysed by UDP-2-acetamido-2-deoxy-ribo-hexuluronate aminotransferase: IFE19_16230.
  D-Mannose 6-phosphate <=> D-Mannose 1-phosphate (R01818, EC 5.4.2.8). Catalysed by phosphomannomutase / phosphoglucomutase: IFE19_17405.
  D-glycero-alpha-D-manno-Heptose 1,7-bisphosphate => D-glycero-alpha-D-manno-Heptose 1-phosphate. D-glycero-alpha-D-manno-Heptose 1,7-bisphosphate + H2O <=> D-glycero-alpha-D-manno-Heptose 1-phosphate + Orthophosphate (R09771, EC 3.1.3.83). Catalysed by D-glycero-D-manno-heptose 1,7-bisphosphate phosphatase: IFE19_16240.
  UDP-glucuronate => UDP-D-xylose. UDP-glucuronate <=> UDP-D-xylose + CO2 (R01384, EC 4.1.1.35). Catalysed by UDP-glucuronate decarboxylase: IFE19_01665.
  dTDP-6-deoxy-beta-L-talose <=> dTDP-L-rhamnose (R10279, EC 5.1.3.25). Catalysed by dTDP-L-rhamnose 4-epimerase: IFE19_01660, IFE19_14630.
  alpha-D-Glucose 6-phosphate <=> D-Fructose 6-phosphate (R13199, EC 5.3.1.9). Catalysed by glucose-6-phosphate isomerase: pgi (IFE19_17040).
  UDP-glucose => UDP-6-sulfoquinovose. UDP-glucose + Sulfite <=> UDP-6-sulfoquinovose + H2O (R05775, EC 3.13.1.1). Catalysed by UDP-sulfoquinovose synthase: IFE19_17370.
  N-Acetyl-D-glucosamine => N-Acetyl-alpha-D-glucosamine 1-phosphate. N-Acetyl-D-glucosamine + ATP <=> N-Acetyl-alpha-D-glucosamine 1-phosphate + ADP (R08968, EC 2.7.1.162, 2.7.1.-). Catalysed by N-acetylmuramate 1-kinase: IFE19_00130.

This pathway is Biosynthesis of nucleotide sugars - Brevundimonas pondensis.
KEGG pathway bpon01250
Class: Pathway map

Modules complete in this genome:
  UDP-Glc biosynthesis, Glc => UDP-Glc (M00549)
  dTDP-L-Rha biosynthesis, Glc-1P => dTDP-L-Rha (M00793)
  UDP-GlcNAc biosynthesis, prokaryotes, Fru-6P => UDP-GlcNAc (M00909)
  UDP-MurNAc biosynthesis, Fru-6P => UDP-MurNAc (M00995)
  UDP-GlcA/GalA biosynthesis, UDP-Glc => UDP-GlcA => UDP-GalA (M00999)
